Cardiolipin Biosynthesis CL(12:0/14:0/15:1(11Z)/23:1(11Z)) (PW006176)

Organism: Saccharomyces cerevisiae S288C
Source: YMDB

Proteins:
Probable 1-acyl-sn-glycerol-3-phosphate acyltransferase (SLC1, YDL052C, P33333); Glycerol-3-phosphate O-acyltransferase 1 (GPT1, YBL011W, P32784); Glycerol-3-phosphate O-acyltransferase 2 (GPT2, YKR067W, P36148); Lysophospholipid acyltransferase (ALE1, YOR175C, Q08548); CDP-diacylglycerol--glycerol-3-phosphate 3-phosphatidyltransferase (PGS1, YCL004W, P25578); Phosphatidate cytidylyltransferase (CDS1, YBR029C, P38221); Cardiolipin synthase (CRD1, YDL142C, Q07560); Lipase 5 (TGL5, YOR081C, Q12043); Lipase 4 (TGL4, YKR089C, P36165); Phosphatidylglycerophosphatase GEP4, mitochondrial (GEP4, YHR100C, P38812); Taz1p (N1NWI7); Cld1p (N1P9W4); Mitochondrial distribution and morphology protein 35 (MDM35, YKL053C-A, O60200); Mitochondrial distribution and morphology protein 10 (MDM10, YAL010C, P18409); Maintenance of mitochondrial morphology protein 1 (MMM1, YLL006W, P41800); Mitochondrial distribution and morphology protein 34 (MDM34, YGL219C, P53083); Phosphatidate cytidylyltransferase, mitochondrial (TAM41, YGR046W, P53230); Protein UPS1, mitochondrial (UPS1, YLR193C, Q05776); Lysophosphatidic acid:oleoyl-CoA acyltransferase 1 (LOA1, YPR139C, Q06508); Mitochondrial distribution and morphology protein 12 (MDM12, YOL009C, Q92328)

Metabolites:
Coenzyme A; Glycerol 3-phosphate; Pyrophosphate; LPA(16:0/0:0); Cytidine triphosphate; Palmityl-CoA; Dihydroxyacetone phosphate; Cytidine monophosphate; NADPH; NADP; hexadec-2-enoyl-CoA; palmitoyl-CoA; hydron; water; phosphate; PA(16:0/16:1(9Z)); CL(12:0/14:0/15:1(11Z)/23:1(11Z)); 1-MLCL(0:0/16:0/16:0/16:0); 2-MLCL(16:0/16:0/16:0/0:0); CDP-DG(12:0/14:0); CDP-DG(15:1(11Z)/23:1(11Z)); PA(12:0/14:0); PGP(16:0/16:0); PG(16:0/16:0); Glycerone phosphate

Reactions of these enzymes among the pathway's metabolites:
1. PA(12:0/14:0) + Hydrogen Ion + Cytidine triphosphate => Pyrophosphate + CDP-DG(12:0/14:0); enzyme: Phosphatidate cytidylyltransferase (CDS1), Phosphatidate cytidylyltransferase, mitochondrial (TAM41)
2. CDP-DG(12:0/14:0) + Glycerol 3-phosphate => PGP(16:0/16:0) + Hydrogen Ion + Cytidine monophosphate; enzyme: CDP-diacylglycerol--glycerol-3-phosphate 3-phosphatidyltransferase (PGS1)
3. PGP(16:0/16:0) + water => phosphate + PG(16:0/16:0); enzyme: Phosphatidylglycerophosphatase GEP4, mitochondrial (GEP4)
4. PG(16:0/16:0) + CDP-DG(15:1(11Z)/23:1(11Z)) => Cytidine monophosphate + Hydrogen Ion + CL(12:0/14:0/15:1(11Z)/23:1(11Z)); enzyme: Cardiolipin synthase (CRD1)
5. CL(12:0/14:0/15:1(11Z)/23:1(11Z)) => 1-MLCL(0:0/16:0/16:0/16:0); enzyme: Cld1p (N1P9W4)
6. 2-MLCL(16:0/16:0/16:0/0:0) => CL(12:0/14:0/15:1(11Z)/23:1(11Z)); enzyme: Taz1p (N1NWI7)